GCA_001077535.2 (dienerlab/2026_strain_course): L-proline degradation II (reductive Stickland reaction)
Organism: an organism or community that the file does not name
3 reactions and 2 genes.

1. proline racemase (rxn00933_c0), EC 5.1.1.4
   L-Proline <-> D-Proline  (cytosol)
   Genes: CP011968_1_3165

2. 5-Aminopentanoate:lipoate oxidoreductase (cyclizing) (rxn02029_c0), EC 1.21.4.1
   D-Proline + Dihydrolipoate -> 5-Aminopentanoate + Lipoate  (cytosol)
   Genes: CP011968_1_3172

3. 5-Aminopentanoate:lipoate oxidoreductase (cyclizing) (rxn15368_c0), EC 1.21.4.1
   D-Proline + Dihydrolipoate -> 5-Aminopentanoate + (R)-Lipoic acid  (cytosol)
   Genes: CP011968_1_3172

Genes: CP011968_1_3165, CP011968_1_3172